A KEGG organism pathway
Organism: Rhodococcus sp. WMMA185 (Prokaryotes > Bacteria > Actinomycetota > Rhodococcus)
The steps and any description are KEGG's general ones. This genome's genes are matched to them by orthology.

[Reaction sequence 1 (genes listed for only part of it)]
1. D-Glucose 1-phosphate => UDP-glucose. UTP + D-Glucose 1-phosphate <=> Diphosphate + UDP-glucose (R00289, EC 2.7.7.9). Catalysed by UTP--glucose-1-phosphate uridylyltransferase: BFN03_01615.
2. UDP-glucose => Amylose. UDP-glucose + Amylose <=> UDP + Amylose (R00292, EC 2.4.1.11). Catalysed by glycogen synthase: BFN03_05220.
3. From the substrate of step 1: D-Glucose 1-phosphate => ADP-glucose. ATP + D-Glucose 1-phosphate <=> Diphosphate + ADP-glucose (R00948, EC 2.7.7.27). Catalysed by glucose-1-phosphate adenylyltransferase: BFN03_02765.
4. ADP-glucose => Amylose. Reaction R02421. No gene is listed for this step.
5. Amylose <=> Starch (R02110, EC 2.4.1.18). Catalysed by 1,4-alpha-glucan branching enzyme: BFN03_11065; 1,4-alpha-glucan branching enzyme: BFN03_05225.

[Reaction sequence 2 (genes listed for only part of it)]
1. D-Glucose 1-phosphate => ADP-glucose. Reaction R00948 (BFN03_02765), as in step 3 of reaction sequence 1.
2. ADP-glucose => Amylose. Reaction R02421. No gene is listed for this step.
3. Amylose => Starch. Reaction R02110 (BFN03_11065, BFN03_05225), as in step 5 of reaction sequence 1.
4. Starch => Maltodextrin. Starch + n H2O <=> (n+1) Maltodextrin (R11261, EC 3.2.1.68). Catalysed by isoamylase: BFN03_09350, BFN03_05180.
5. Maltodextrin <=> 1-alpha-D-[(1->4)-alpha-D-Glucosyl](n-1)-alpha-D-glucopyranoside (R01824, EC 5.4.99.15). Catalysed by (1->4)-alpha-D-glucan 1-alpha-D-glucosylmutase: BFN03_09355.
6. 1-alpha-D-[(1->4)-alpha-D-Glucosyl](n-1)-alpha-D-glucopyranoside => alpha,alpha-Trehalose. 1-alpha-D-[(1->4)-alpha-D-Glucosyl](n-1)-alpha-D-glucopyranoside + H2O <=> alpha,alpha-Trehalose + Maltodextrin (R11256, EC 3.2.1.141). Catalysed by maltooligosyltrehalose trehalohydrolase: BFN03_09380.

[Reaction sequence 3]
1. Starch => D-Glucose 1-phosphate. Starch + Orthophosphate <=> Amylose + D-Glucose 1-phosphate (R02111, EC 2.4.1.1). Catalysed by glycogen phosphorylase: BFN03_11055.
2. D-Glucose 1-phosphate <=> D-Glucose 6-phosphate (R08639, EC 5.4.2.2). Catalysed by phosphoglucomutase: BFN03_04925.

[Further reactions]
  D-Glucose => D-Glucose 6-phosphate. ATP + D-Glucose <=> ADP + D-Glucose 6-phosphate (R00299, EC 2.7.1.2). Catalysed by glucokinase: BFN03_09645.
  alpha,alpha-Trehalose => D-Glucose. alpha,alpha-Trehalose + H2O <=> 2 D-Glucose (R00010, EC 3.2.1.28). Catalysed by alpha,alpha-trehalase: BFN03_10450.
  alpha,alpha-Trehalose => D-Glucose + beta-D-Glucose 1-phosphate. alpha,alpha-Trehalose + Orthophosphate <=> D-Glucose + beta-D-Glucose 1-phosphate (R02727, EC 2.4.1.64). Catalysed by alpha,alpha-trehalose phosphorylase: BFN03_01115.
  D-Glucose 6-phosphate <=> D-Fructose 6-phosphate (R00771, EC 5.3.1.9). Catalysed by glucose-6-phosphate isomerase: BFN03_01460.
  UDP-glucose + D-Glucose 6-phosphate => alpha,alpha'-Trehalose 6-phosphate. UDP-glucose + alpha-D-Glucose 6-phosphate <=> UDP + alpha,alpha'-Trehalose 6-phosphate (R02737, EC 2.4.1.15). Catalysed by trehalose 6-phosphate synthase: BFN03_14590.
  alpha,alpha-Trehalose => alpha,alpha'-Trehalose 6-phosphate. alpha,alpha-Trehalose + Protein N(pi)-phospho-L-histidine <=> alpha,alpha'-Trehalose 6-phosphate + Protein histidine (R02780, EC 2.7.1.201). Catalysed by sugar PTS system EIIA component: BFN03_11485.
  D-Glucose 1-phosphate + ADP-glucose => alpha-Maltose 1-phosphate. ADP-glucose + D-Glucose 1-phosphate <=> ADP + alpha-Maltose 1-phosphate (R11530, EC 2.4.1.342). Catalysed by alpha-maltose-1-phosphate synthase: BFN03_02760.
  alpha-Maltose 1-phosphate => Amylose. alpha-Maltose 1-phosphate + Amylose(n) <=> Orthophosphate + Amylose(n+2) (R09994, EC 2.4.99.16). Catalysed by starch synthase (maltosyl-transferring): BFN03_11060.
  Cellobiose => D-Glucose. Cellobiose + H2O <=> 2 D-Glucose (R00306, EC 3.2.1.21). Catalysed by beta-glucosidase: BFN03_12495; beta-glucosidase: BFN03_15560.
  Cellodextrin => Cellobiose + D-Glucose. Cellodextrin + (n-2) H2O <=> (n-2) D-Glucose + Cellobiose (R02887, EC 3.2.1.21). Catalysed by beta-glucosidase: BFN03_12495; beta-glucosidase: BFN03_15560.
  Maltose => D-Glucose. Maltose + H2O <=> 2 D-Glucose (R00028, EC 3.2.1.20). Catalysed by alpha-glucosidase: BFN03_10790.
  Maltose => Maltose 6'-phosphate. Protein N(pi)-phospho-L-histidine + Maltose <=> Protein histidine + Maltose 6'-phosphate (R04111, EC 2.7.1.208). Catalysed by sugar PTS system EIIA component: BFN03_11485.
  Sucrose => D-Glucose + D-Fructose. Sucrose + H2O <=> D-Fructose + D-Glucose (R00801, EC 3.2.1.20). Catalysed by alpha-glucosidase: BFN03_10790.
  D-Fructose => D-Fructose 6-phosphate. ATP + D-Fructose <=> ADP + D-Fructose 6-phosphate (R00760, EC 2.7.1.4). Catalysed by fructokinase: BFN03_19340.
  beta-D-Glucoside => D-Glucose. beta-D-Glucoside + H2O <=> D-Glucose + ROH (R03527, EC 3.2.1.21). Catalysed by beta-glucosidase: BFN03_12495; beta-glucosidase: BFN03_15560.

This pathway is Starch and sucrose metabolism - Rhodococcus sp. WMMA185.
KEGG pathway rhw00500
Class: Metabolism > Carbohydrate metabolism

[Modules complete in this genome]
  Glycogen biosynthesis, glucose-1P => glycogen/starch (M00854)
